One subsystem of Lactobacillus sakei subsp. sakei 23K (Tjmoutinho/Lactobacillus), a genome-scale metabolic model of Latilactobacillus sakei subsp. sakei 23K: 19 reactions and 5 genes.
The model file names no subsystems; reactions are grouped by the subsystem or pathway that their identifiers have in BiGG, VMH, KEGG or MetaCyc, so a group may be only a fragment of its pathway.

1. Dodecanoyl-[acyl-carrier protein]:malonyl-CoA C-acyltransferase(decarboxylating, oxoacyl- and enoyl-reducing), EC 1.3.1.9, 2.3.1.86
   NADH + 2 H+ + (2E)-Dodecenoyl-[acp] => NAD + Dodecanoyl-ACP  (cytosol)
   Genes: 314315_._12_._peg_._800

2. dodecanoyl-[acyl-carrier-protein]:malonyl-[acyl-carrier-protein] C-acyltransferase (decarboxylating), EC 2.3.1.179, 2.3.1.180, 2.3.1.41
   Dodecanoyl-ACP + Malonyl-acyl-carrierprotein- => CO2 + 3-oxotetradecanoyl-acp + ACP  (cytosol)
   Genes: 314315_._12_._peg_._790 and 314315_._12_._peg_._794

3. [Acyl-carrier-protein] acetyltransferase
   CoA + H+ + hexadecanoyl-acp <=> Palmitoyl-CoA + ACP  (cytosol)
   Genes: 314315_._12_._peg_._792

4. Malonyl-CoA:[acyl-carrier-protein] S-malonyltransferase, EC 2.3.1.39, 2.3.1.85, 2.3.1.86
   H+ + Malonyl-CoA + ACP <=> CoA + Malonyl-acyl-carrierprotein-  (cytosol)
   Genes: 314315_._12_._peg_._792

5. butyryl-[acyl-carrier protein]:malonyl-[acyl-carrier-protein] C-acyltransferase (decarboxylating), EC 2.3.1.179, 2.3.1.180, 2.3.1.41
   Butyryl-ACP + Malonyl-acyl-carrierprotein- => CO2 + 3-Oxohexanoyl-[acp] + ACP  (cytosol)
   Genes: 314315_._12_._peg_._790 and 314315_._12_._peg_._794

6. acetyl-CoA:[acyl-carrier-protein] S-acetyltransferase, EC 2.3.1.179, 2.3.1.180, 2.3.1.38
   Acetyl-CoA + ACP <=> CoA + Acetyl-ACP  (cytosol)
   Genes: 314315_._12_._peg_._790 and 314315_._12_._peg_._794

7. Acyl-[acyl-carrier-protein]:malonyl-[acyl-carrier-protein] C-acyltransferase (decarboxylating), EC 2.3.1.179, 2.3.1.180, 2.3.1.41
   Malonyl-acyl-carrierprotein- + Acetyl-ACP => CO2 + Acetoacetyl-ACP + ACP  (cytosol)
   Genes: 314315_._12_._peg_._790 and 314315_._12_._peg_._794

8. hexanoyl-[acyl-carrier protein]:malonyl-[acyl-carrier-protein] C-acyltransferase (decarboxylating), EC 2.3.1.179, 2.3.1.180, 2.3.1.41
   H+ + Hexanoyl-ACP + Malonyl-acyl-carrierprotein- => CO2 + 3-oxooctanoyl-acp + ACP  (cytosol)
   Genes: 314315_._12_._peg_._790 and 314315_._12_._peg_._794

9. Decanoyl-[acyl-carrier protein]:malonyl-[acyl-carrier-protein] C-acyltransferase (decarboxylating), EC 2.3.1.179, 2.3.1.180, 2.3.1.41
   Decanoyl-ACP + Malonyl-acyl-carrierprotein- => CO2 + 3-oxododecanoyl-acp + ACP  (cytosol)
   Genes: 314315_._12_._peg_._790 and 314315_._12_._peg_._794

10. Tetradecanoyl-[acyl-carrier protein]:malonyl-[acyl-carrier-protein] C-acyltransferase (decarboxylating), EC 2.3.1.179, 2.3.1.180, 2.3.1.41
   Myristoyl-ACP + Malonyl-acyl-carrierprotein- => CO2 + 3-oxohexadecanoyl-acp + ACP  (cytosol)
   Genes: 314315_._12_._peg_._790 and 314315_._12_._peg_._794

11. Octanoyl-[acyl-carrier protein]:malonyl-[acyl-carrier-protein] C-acyltransferase (decarboxylating), EC 2.3.1.179, 2.3.1.180, 2.3.1.41
   Octanoyl-ACP + Malonyl-acyl-carrierprotein- => CO2 + 3-oxodecanoyl-acp + ACP  (cytosol)
   Genes: 314315_._12_._peg_._790 and 314315_._12_._peg_._794

12. Decanoyl-[acyl-carrier protein]:malonyl-CoA C-acyltransferase(decarboxylating, oxoacyl- and enoyl-reducing), EC 1.3.1.9, 2.3.1.86
   NADH + 2 H+ + (2E)-Decenoyl-[acp] => NAD + Decanoyl-ACP  (cytosol)
   Genes: 314315_._12_._peg_._800

13. Butyryl-[acyl-carrier protein]:malonyl-CoA C-acyltransferase(decarboxylating, oxoacyl- and enoyl-reducing), EC 1.3.1.9, 2.3.1.86
   NADH + 2 H+ + But-2-enoyl-[acyl-carrier protein] => NAD + Butyryl-ACP  (cytosol)
   Genes: 314315_._12_._peg_._800

14. rxn07579, EC 1.3.1.-, 1.3.1.9
   NADH + H+ + (2E)-Octadecenoyl-[acp] <=> NAD + Stearoyl-[acyl-carrier protein]  (cytosol)
   Genes: 314315_._12_._peg_._800

15. Octanoyl-[acyl-carrier protein]:malonyl-CoA C-acyltransferase(decarboxylating, oxoacyl- and enoyl-reducing), EC 1.3.1.9, 2.3.1.86
   NADH + H+ + (2E)-Octenoyl-[acp] => NAD + Octanoyl-ACP  (cytosol)
   Genes: 314315_._12_._peg_._800

16. Acetyl-CoA:carbon-dioxide ligase (ADP-forming), EC 6.4.1.2
   ATP + Acetyl-CoA + H2CO3 <=> ADP + Phosphate + H+ + Malonyl-CoA  (cytosol)
   Genes: 314315_._12_._peg_._1197

17. Hexadecanoyl-[acyl-carrier protein]:malonyl-CoA C-acyltransferase(decarboxylating, oxoacyl- and enoyl-reducing), EC 1.3.1.9, 2.3.1.86
   NADH + H+ + (2E)-Hexadecenoyl-[acp] => NAD + hexadecanoyl-acp  (cytosol)
   Genes: 314315_._12_._peg_._800

18. Tetradecanoyl-[acyl-carrier protein]:malonyl-CoA C-acyltransferase(decarboxylating, oxoacyl- and enoyl-reducing), EC 1.3.1.9, 2.3.1.86
   NADH + 2 H+ + (2E)-Tetradecenoyl-[acp] => NAD + Myristoyl-ACP  (cytosol)
   Genes: 314315_._12_._peg_._800

19. Hexanoyl-[acyl-carrier protein]:malonyl-CoA C-acyltransferase(decarboxylating, oxoacyl- and enoyl-reducing), EC 1.3.1.9, 2.3.1.86
   NADH + H+ + (2E)-Hexenoyl-[acp] => NAD + Hexanoyl-ACP  (cytosol)
   Genes: 314315_._12_._peg_._800

Subsystem: Fatty acid biosynthesis